One subsystem of B_thetaiotaomicron_VPI5482 (cumbof/muODE), a genome-scale metabolic model of an organism or community that the file does not name: 6 reactions and 2 genes.

reaction | equation | compartment | EC | gene rule | PMID
4-Coumarate:CoA ligase (AMP-forming) | ATP + CoA + 4-Coumarate => H+ + AMP + PPi + 4-Coumaroyl-CoA | cytosol | 6.2.1.12 | NC_004663_1_2987 | -
Caffeate:CoA ligase (AMP-forming) | ATP + CoA + Caffeate => H+ + AMP + PPi + Caffeoyl-CoA | cytosol | 6.2.1.12 | NC_004663_1_2987 | -
Ferulate:CoA ligase (AMP-forming) | ATP + CoA + Ferulate => H+ + AMP + PPi + Feruloyl-CoA | cytosol | 6.2.1.34 | NC_004663_1_2842 or NC_004663_1_2987 | -
Sinapate:CoA ligase (AMP-forming) | ATP + CoA + Sinapate => H+ + AMP + PPi + Sinapoyl-CoA | cytosol | 6.2.1.12 | NC_004663_1_2987 | -
trans-Cinnamate:CoA ligase (AMP-forming) | ATP + CoA + (E)-Cinnamate => H+ + AMP + PPi + Cinnamoyl-CoA | cytosol | 6.2.1.12 | NC_004663_1_2987 | -
4-coumarate:CoA ligase (AMP-forming) | ATP + CoA + 5-Hydroxyferulate => AMP + PPi + 5-Hydroxyferuloyl-CoA | cytosol | 6.2.1.12 | NC_004663_1_2987 | -

Genes: NC_004663_1_2987, NC_004663_1_2842

Subsystem: 4-coumarate degradation (anaerobic)